Cardiolipin Biosynthesis CL(20:3(11Z,14Z,17Z)/14:0/22:6(4Z,7Z,10Z,13Z,16Z,19Z)/14:0) (SMP0229153)

Organism: Homo sapiens
Category: Metabolite Pathway / Metabolic

Description:
Cardiolipin (CL) is an important component of the inner mitochondrial membrane where it constitutes about 20% of the total lipid composition. It is essential for the optimal function of numerous enzymes that are involved in mitochondrial energy metabolism (Wikipedia). Cardiolipin biosynthesis occurs mainly in the mitochondria, but there also exists an alternative synthesis route for CDP-diacylglycerol that takes place in the endoplasmic reticulum. This second route may supplement this pathway. All membrane-localized enzymes are coloured dark green in the image. First, dihydroxyacetone phosphate (or glycerone phosphate) from glycolysis is used by the cytosolic enzyme glycerol-3-phosphate dehydrogenase [NAD(+)] to synthesize sn-glycerol 3-phosphate. Second, the mitochondrial outer membrane enzyme glycerol-3-phosphate acyltransferase esterifies an acyl-group to the sn-1 position of sn-glycerol 3-phosphate to form 1-acyl-sn-glycerol 3-phosphate (lysophosphatidic acid or LPA). Third, the enzyme 1-acyl-sn-glycerol-3-phosphate acyltransferase converts LPA into phosphatidic acid (PA or 1,2-diacyl-sn-glycerol 3-phosphate) by esterifying an acyl-group to the sn-2 position of the glycerol backbone. PA is then transferred to the inner mitochondrial membrane to continue cardiolipin synthesis. Fourth, magnesium-dependent phosphatidate cytidylyltransferase catalyzes the conversion of PA into CDP-diacylglycerol. Fifth, CDP-diacylglycerol--glycerol-3-phosphate 3-phosphatidyltransferase synthesizes phosphatidylglycerophosphate (PGP). Sixth, phosphatidylglycerophosphatase and protein-tyrosine phosphatase dephosphorylates PGP to form phosphatidylglycerol (PG). Last, cardiolipin synthase catalyzes the synthesis of cardiolipin by transferring a phosphatidyl group from a second CDP-diacylglycerol to PG. It requires a divalent metal cation cofactor.

Reactions among these elements:
1. Dihydroxyacetone phosphate + NADH => Glycerol 3-phosphate + NAD; catalyst: Glycerol-3-phosphate dehydrogenase [NAD(+)], cytoplasmic (GPD1)

Proteins:
Glycerol-3-phosphate dehydrogenase [NAD(+)], cytoplasmic (GPD1, P21695); 1-Acyl-sn-glycerol-3-phosphate acyltransferase epsilon (AGPAT5, Q9NUQ2); Phosphatidate cytidylyltransferase 2 (CDS2, O95674); CDP-diacylglycerol--glycerol-3-phosphate 3-phosphatidyltransferase, mitochondrial (PGS1, Q32NB8); Phosphatidylglycerophosphatase and protein-tyrosine phosphatase 1 (PTPMT1, Q8WUK0); Cardiolipin synthase (CRLS1, Q9UJA2); Glycerol-3-phosphate acyltransferase

Genes in the diagram:
GPAM

Metabolites:
Coenzyme A; Cytidine monophosphate; Cytidine triphosphate; Dihydroxyacetone phosphate; Eicosatrienoyl-CoA; Glycerol 3-phosphate; Hydrogen Ion; NAD; NADH; PG(16:0/16:0); Phosphate; Pyrophosphate; Tetradecanoyl-CoA ; Water

References:
PMID 16678169, PMID 21173190, PMID 22409430, PMID 16460752, PMID 24549054, PMID 7772607, PMID 14702039, PMID 17974005